Aliivibrio_sp_A16_bc60_testmultiplegenomes (TheMEMOLab/SalmonMicrobialGenomeAtlas_SMGA): Purine metabolism
Organism: an organism or community that the file does not name
77 reactions and 69 genes.
The model file names no subsystems; reactions are grouped by the subsystem or pathway that their identifiers have in BiGG, VMH, KEGG or MetaCyc, so a group may be only a fragment of its pathway.

- ATP + H2O -> 2 H+ + Diphosphate + AMP in the cytosol. ATP diphosphohydrolase diphosphate forming (EC 3.6.1.8), encoded by Aliivibrio_sp._A16_bc60__testmultiplegenomes.RAST.CDS.97.
- ATP -> H+ + Diphosphate + CAMP in the cytosol. ATP diphosphate lyase cyclizing 3 5 cyclic AMP forming (EC 4.6.1.1), encoded by Aliivibrio_sp._A16_bc60__testmultiplegenomes.RAST.CDS.3765 or Aliivibrio_sp._A16_bc60__testmultiplegenomes.RAST.CDS.3809 or Aliivibrio_sp._A16_bc60__testmultiplegenomes.RAST.CDS.3930 or Aliivibrio_sp._A16_bc60__testmultiplegenomes.RAST.CDS.678.
- H2O + CAMP <-> H+ + AMP in the cytosol. adenosine 3 5 phosphate 5 nucleotidohydrolase (EC 3.1.4.17, 3.1.4.53), encoded by Aliivibrio_sp._A16_bc60__testmultiplegenomes.RAST.CDS.965 or Aliivibrio_sp._A16_bc60__testmultiplegenomes.RAST.CDS.1933.
- H2O + P1,P4-Bis(5'-adenosyl) tetraphosphate -> 2 ADP in the cytosol. P1 P4 bis5 adenosyl tetraphosphate nucleotidebisphosphohydrolase (EC 3.6.1.41), encoded by Aliivibrio_sp._A16_bc60__testmultiplegenomes.RAST.CDS.885.
- ATP + H+ + AMP <-> 2 ADP in the cytosol. ATP AMP phosphotransferase (EC 2.7.4.3), encoded by Aliivibrio_sp._A16_bc60__testmultiplegenomes.RAST.CDS.1410.
- H2O + 2 H+ + Urea -> CO2 + 2 Ammonium in the cytosol. Urea amidohydrolase (EC 3.5.1.5), encoded by (Aliivibrio_sp._A16_bc60__testmultiplegenomes.RAST.CDS.1277 and Aliivibrio_sp._A16_bc60__testmultiplegenomes.RAST.CDS.1276 and Aliivibrio_sp._A16_bc60__testmultiplegenomes.RAST.CDS.1281 and Aliivibrio_sp._A16_bc60__testmultiplegenomes.RAST.CDS.1275) or (Aliivibrio_sp._A16_bc60__testmultiplegenomes.RAST.CDS.1278 and Aliivibrio_sp._A16_bc60__testmultiplegenomes.RAST.CDS.1280 and Aliivibrio_sp._A16_bc60__testmultiplegenomes.RAST.CDS.1279).
- ATP + CO2 + Ammonium <-> 2 H+ + ADP + Carbamoyl phosphate in the cytosol. ATP carbamate phosphotransferase (EC 2.7.2.2), encoded by Aliivibrio_sp._A16_bc60__testmultiplegenomes.RAST.CDS.3008.
- H2O + AMP -> Phosphate + Adenosine in the cytosol. Adenosine 5 monophosphate phosphohydrolase (EC 3.1.3.5), encoded by Aliivibrio_sp._A16_bc60__testmultiplegenomes.RAST.CDS.90 or (Aliivibrio_sp._A16_bc60__testmultiplegenomes.RAST.CDS.2125 or Aliivibrio_sp._A16_bc60__testmultiplegenomes.RAST.CDS.3541 or Aliivibrio_sp._A16_bc60__testmultiplegenomes.RAST.CDS.2217 or Aliivibrio_sp._A16_bc60__testmultiplegenomes.RAST.CDS.1399).
- H2O + H+ + Adenosine -> Ammonium + Inosine in the cytosol. Adenosine aminohydrolase (EC 3.5.4.4), encoded by Aliivibrio_sp._A16_bc60__testmultiplegenomes.RAST.CDS.701.
- ATP + Inosine -> H+ + ADP + IMP in the cytosol. ATP inosine 5 phosphotransferase (EC 2.7.1.73), encoded by Aliivibrio_sp._A16_bc60__testmultiplegenomes.RAST.CDS.1535 or Aliivibrio_sp._A16_bc60__testmultiplegenomes.RAST.CDS.4056.
- H2O + IMP -> Phosphate + Inosine in the cytosol. Inosine 5 monophosphate phosphohydrolase (EC 3.1.3.5, 3.1.3.99), encoded by Aliivibrio_sp._A16_bc60__testmultiplegenomes.RAST.CDS.90 or (Aliivibrio_sp._A16_bc60__testmultiplegenomes.RAST.CDS.2217 or Aliivibrio_sp._A16_bc60__testmultiplegenomes.RAST.CDS.1399 or Aliivibrio_sp._A16_bc60__testmultiplegenomes.RAST.CDS.3541 or Aliivibrio_sp._A16_bc60__testmultiplegenomes.RAST.CDS.2125) or (Aliivibrio_sp._A16_bc60__testmultiplegenomes.RAST.CDS.90 or Aliivibrio_sp._A16_bc60__testmultiplegenomes.RAST.CDS.666).
- Phosphate + Inosine <-> Alpha-D-Ribose 1-phosphate + Hypoxanthine in the cytosol. inosine phosphate alpha D ribosyltransferase (EC 2.4.2.1, 2.4.2.15), encoded by Aliivibrio_sp._A16_bc60__testmultiplegenomes.RAST.CDS.1113 or Aliivibrio_sp._A16_bc60__testmultiplegenomes.RAST.CDS.3548.
- 5-Phospho-alpha-D-ribose 1-diphosphate + Hypoxanthine -> H+ + Diphosphate + IMP in the cytosol. IMP diphosphate phospho D ribosyltransferase (EC 2.4.2.8), encoded by Aliivibrio_sp._A16_bc60__testmultiplegenomes.RAST.CDS.1017 or Aliivibrio_sp._A16_bc60__testmultiplegenomes.RAST.CDS.3060.
- H2O + IMP <-> 5-Formamido-1-(5-phospho-D-ribosyl)imidazole-4-carboxamide in the cytosol. IMP 1 2 hydrolase decyclizing (EC 2.1.2.3, 3.5.4.10), encoded by Aliivibrio_sp._A16_bc60__testmultiplegenomes.RAST.CDS.442.
- 10-Formyltetrahydrofolate + 5-Amino-1-(5-Phospho-D-ribosyl)imidazole-4-carboxamide <-> 5,6,7,8-Tetrahydrofolate + 5-Formamido-1-(5-phospho-D-ribosyl)imidazole-4-carboxamide in the cytosol. 10 Formyltetrahydrofolate 5 phosphoribosyl 5 amino 4 imidazolecarboxamide formyltransferase (EC 2.1.2.3), encoded by Aliivibrio_sp._A16_bc60__testmultiplegenomes.RAST.CDS.442.
- 10-Formyltetrahydrofolate + N1-(5-Phospho-D-ribosyl)glycinamide <-> H+ + 5,6,7,8-Tetrahydrofolate + N2-Formyl-N1-(5-phospho-D-ribosyl)glycinamide in the cytosol. 10 Formyltetrahydrofolate 5 phosphoribosylglycinamide formyltransferase (EC 2.1.2.2), encoded by Aliivibrio_sp._A16_bc60__testmultiplegenomes.RAST.CDS.2721.
- ATP + H2O + L-Glutamine + N2-Formyl-N1-(5-phospho-D-ribosyl)glycinamide -> H+ + ADP + Phosphate + L-Glutamate + 2-(Formamido)-N1-(5-phospho-D-ribosyl)acetamidine in the cytosol. 5 Phosphoribosylformylglycinamide L glutamine amido ligase ADP forming (EC 6.3.5.3), encoded by Aliivibrio_sp._A16_bc60__testmultiplegenomes.RAST.CDS.1256 and Aliivibrio_sp._A16_bc60__testmultiplegenomes.RAST.CDS.1256.
- ATP + 2-(Formamido)-N1-(5-phospho-D-ribosyl)acetamidine -> H+ + ADP + Phosphate + 5-amino-1-(5-phospho-D-ribosyl)imidazole in the cytosol. 2 Formamido N1 5 phosphoribosylacetamidine cyclo ligase ADP forming (EC 6.3.3.1), encoded by Aliivibrio_sp._A16_bc60__testmultiplegenomes.RAST.CDS.2720.
- ATP + Bicarbonate + 5-amino-1-(5-phospho-D-ribosyl)imidazole -> H+ + ADP + Phosphate + 5-phosphoribosyl-5-carboxyaminoimidazole in the cytosol. 5 amino 1 5 phospho D ribosylimidazole carbon dioxide ligase ADP forming (EC 6.3.4.18), encoded by Aliivibrio_sp._A16_bc60__testmultiplegenomes.RAST.CDS.577.
- 5-phosphoribosyl-5-carboxyaminoimidazole <-> 5-amino-1-(5-phospho-D-ribosyl)imidazole-4-carboxylate in the cytosol. 5 carboxyamino 1 5 phospho D ribosylimidazole carboxymutase (EC 5.4.99.18), encoded by Aliivibrio_sp._A16_bc60__testmultiplegenomes.RAST.CDS.576.
- ATP + L-Aspartate + 5-amino-1-(5-phospho-D-ribosyl)imidazole-4-carboxylate -> H+ + ADP + Phosphate + (S)-2-[5-Amino-1-(5-phospho-D-ribosyl)imidazole-4-carboxamido]succinate in the cytosol. 1 5 Phosphoribosyl 5 amino 4 carboxyimidazole L aspartate ligase ADP forming (EC 6.3.2.6), encoded by Aliivibrio_sp._A16_bc60__testmultiplegenomes.RAST.CDS.2197.
- (S)-2-[5-Amino-1-(5-phospho-D-ribosyl)imidazole-4-carboxamido]succinate <-> H+ + Fumarate + 5-Amino-1-(5-Phospho-D-ribosyl)imidazole-4-carboxamide in the cytosol. 1 5 Phosphoribosyl 5 amino 4 N succinocarboxamide imidazole AMP lyase (EC 4.3.2.2), encoded by Aliivibrio_sp._A16_bc60__testmultiplegenomes.RAST.CDS.2561.
- H+ + Diphosphate + 5-Amino-1-(5-Phospho-D-ribosyl)imidazole-4-carboxamide <-> 5-Phospho-alpha-D-ribose 1-diphosphate + 5a4icamide in the cytosol. 1 5 Phosphoribosyl 5 amino 4 imidazolecarboxamide pyrophosphate phosphoribosyltransferase (EC 2.4.2.7), encoded by Aliivibrio_sp._A16_bc60__testmultiplegenomes.RAST.CDS.2464.
- 5-Phospho-alpha-D-ribose 1-diphosphate + Adenine -> H+ + Diphosphate + AMP in the cytosol. AMP diphosphate phospho D ribosyltransferase (EC 2.4.2.7, 2.4.2.8), encoded by Aliivibrio_sp._A16_bc60__testmultiplegenomes.RAST.CDS.2464.
- H2O + L-Glutamine + 5-Phospho-alpha-D-ribose 1-diphosphate -> H+ + Diphosphate + L-Glutamate + 5-Phospho-beta-D-ribosylamine in the cytosol. 5 phosphoribosylamine diphosphate phospho alpha D ribosyltransferase glutamate amidating (EC 2.4.2.14), encoded by Aliivibrio_sp._A16_bc60__testmultiplegenomes.RAST.CDS.2468.
- ATP + Glycine + 5-Phospho-beta-D-ribosylamine -> H+ + ADP + Phosphate + N1-(5-Phospho-D-ribosyl)glycinamide in the cytosol. 5 Phospho D ribosylamine glycine ligase ADP forming (EC 6.3.4.13), encoded by Aliivibrio_sp._A16_bc60__testmultiplegenomes.RAST.CDS.443.
- 5-Phospho-alpha-D-ribose 1-diphosphate + Guanine -> H+ + Diphosphate + GMP in the cytosol. GMP diphosphate 5 phospho alpha D ribosyltransferase (EC 2.4.2.22, 2.4.2.7, 2.4.2.8), encoded by (Aliivibrio_sp._A16_bc60__testmultiplegenomes.RAST.CDS.1017 or Aliivibrio_sp._A16_bc60__testmultiplegenomes.RAST.CDS.3060) or Aliivibrio_sp._A16_bc60__testmultiplegenomes.RAST.CDS.1360.
- ATP + H+ + GMP <-> ADP + GDP in the cytosol. ATP GMP phosphotransferase (EC 2.7.4.8), encoded by Aliivibrio_sp._A16_bc60__testmultiplegenomes.RAST.CDS.713.
- 2 H+ + NADPH + GMP -> Ammonium + NADP+ + IMP in the cytosol. inosine 5 phosphate NADP plus oxidoreductase aminating (EC 1.6.6.8, 1.7.1.7), encoded by Aliivibrio_sp._A16_bc60__testmultiplegenomes.RAST.CDS.4055 or Aliivibrio_sp._A16_bc60__testmultiplegenomes.RAST.CDS.4013.
- H2O + NAD+ + IMP <-> H+ + NADH + Xanthosine 5'-phosphate in the cytosol. IMP NAD plus oxidoreductase (EC 1.1.1.205), encoded by Aliivibrio_sp._A16_bc60__testmultiplegenomes.RAST.CDS.1239.
- ATP + H2O + L-Glutamine + Xanthosine 5'-phosphate -> 3 H+ + Diphosphate + AMP + L-Glutamate + GMP in the cytosol. Xanthosine 5 phosphate L glutamine amido ligase AMP forming (EC 6.3.5.2), encoded by Aliivibrio_sp._A16_bc60__testmultiplegenomes.RAST.CDS.1240 or Aliivibrio_sp._A16_bc60__testmultiplegenomes.RAST.CDS.1240.
- H2O + GMP -> Phosphate + Guanosine in the cytosol. Guanosine 5 monophosphate phosphohydrolase (EC 3.1.3.5), encoded by Aliivibrio_sp._A16_bc60__testmultiplegenomes.RAST.CDS.90 or (Aliivibrio_sp._A16_bc60__testmultiplegenomes.RAST.CDS.2125 or Aliivibrio_sp._A16_bc60__testmultiplegenomes.RAST.CDS.2217 or Aliivibrio_sp._A16_bc60__testmultiplegenomes.RAST.CDS.1399 or Aliivibrio_sp._A16_bc60__testmultiplegenomes.RAST.CDS.3541) or (Aliivibrio_sp._A16_bc60__testmultiplegenomes.RAST.CDS.90 or Aliivibrio_sp._A16_bc60__testmultiplegenomes.RAST.CDS.666).
- ATP + Guanosine -> H+ + ADP + GMP in the cytosol. ATP guanosine 5 phosphotransferase (EC 2.7.1.73), encoded by Aliivibrio_sp._A16_bc60__testmultiplegenomes.RAST.CDS.4056 or Aliivibrio_sp._A16_bc60__testmultiplegenomes.RAST.CDS.1535.
- Phosphate + Guanosine <-> Alpha-D-Ribose 1-phosphate + Guanine in the cytosol. guanosine phosphate alpha D ribosyltransferase (EC 2.4.2.1, 2.4.2.15), encoded by Aliivibrio_sp._A16_bc60__testmultiplegenomes.RAST.CDS.1113 or Aliivibrio_sp._A16_bc60__testmultiplegenomes.RAST.CDS.3548.
- Phosphate + Deoxyguanosine <-> Guanine + 2-Deoxy-D-ribose 1-phosphate in the cytosol. Deoxyguanosine orthophosphate ribosyltransferase (EC 2.4.2.1, 2.4.2.4), encoded by Aliivibrio_sp._A16_bc60__testmultiplegenomes.RAST.CDS.1113 or Aliivibrio_sp._A16_bc60__testmultiplegenomes.RAST.CDS.3548.
- Phosphate + Deoxyadenosine <-> Adenine + 2-Deoxy-D-ribose 1-phosphate in the cytosol. Deoxyadenosine orthophosphate ribosyltransferase (EC 2.4.2.1), encoded by Aliivibrio_sp._A16_bc60__testmultiplegenomes.RAST.CDS.1113 or Aliivibrio_sp._A16_bc60__testmultiplegenomes.RAST.CDS.3548.
- Phosphate + Deoxyinosine <-> Hypoxanthine + 2-Deoxy-D-ribose 1-phosphate in the cytosol. Deoxyinosine orthophosphate ribosyltransferase (EC 2.4.2.1, 2.4.2.4), encoded by Aliivibrio_sp._A16_bc60__testmultiplegenomes.RAST.CDS.3548 or Aliivibrio_sp._A16_bc60__testmultiplegenomes.RAST.CDS.1113.
- Phosphate + Adenosine <-> Adenine + Alpha-D-Ribose 1-phosphate in the cytosol. Adenosine phosphate alpha D ribosyltransferase (EC 2.4.2.1), encoded by Aliivibrio_sp._A16_bc60__testmultiplegenomes.RAST.CDS.1113 or Aliivibrio_sp._A16_bc60__testmultiplegenomes.RAST.CDS.3548.
- Phosphate + Xanthosine <-> Alpha-D-Ribose 1-phosphate + Xanthine in the cytosol. Xanthosine orthophosphate ribosyltransferase (EC 2.4.2.-, 2.4.2.1), encoded by Aliivibrio_sp._A16_bc60__testmultiplegenomes.RAST.CDS.3548 or Aliivibrio_sp._A16_bc60__testmultiplegenomes.RAST.CDS.1113.
- 5-Phospho-alpha-D-ribose 1-diphosphate + Xanthine -> H+ + Diphosphate + Xanthosine 5'-phosphate in the cytosol. XMP pyrophosphate phosphoribosyltransferase (EC 2.4.2.22, 2.4.2.8), encoded by Aliivibrio_sp._A16_bc60__testmultiplegenomes.RAST.CDS.1360.
- H2O + Xanthosine 5'-phosphate -> Phosphate + Xanthosine in the cytosol. Xanthosine 5 phosphate phosphohydrolase (EC 3.1.3.5), encoded by Aliivibrio_sp._A16_bc60__testmultiplegenomes.RAST.CDS.90 or (Aliivibrio_sp._A16_bc60__testmultiplegenomes.RAST.CDS.3541 or Aliivibrio_sp._A16_bc60__testmultiplegenomes.RAST.CDS.2217 or Aliivibrio_sp._A16_bc60__testmultiplegenomes.RAST.CDS.1399 or Aliivibrio_sp._A16_bc60__testmultiplegenomes.RAST.CDS.2125) or (Aliivibrio_sp._A16_bc60__testmultiplegenomes.RAST.CDS.90 or Aliivibrio_sp._A16_bc60__testmultiplegenomes.RAST.CDS.666).
- GTP + L-Aspartate + IMP -> 2 H+ + Phosphate + GDP + N6-(1,2-Dicarboxyethyl)-AMP in the cytosol. IMP L aspartate ligase GDP forming (EC 6.3.4.4), encoded by Aliivibrio_sp._A16_bc60__testmultiplegenomes.RAST.CDS.359 or Aliivibrio_sp._A16_bc60__testmultiplegenomes.RAST.CDS.1694.
- N6-(1,2-Dicarboxyethyl)-AMP <-> AMP + Fumarate in the cytosol. N6 1 2 dicarboxyethylAMP AMP lyase fumarate forming (EC 4.3.2.2), encoded by Aliivibrio_sp._A16_bc60__testmultiplegenomes.RAST.CDS.2561 or Aliivibrio_sp._A16_bc60__testmultiplegenomes.RAST.CDS.2561.
- ATP + GDP <-> ADP + GTP in the cytosol. ATP GDP phosphotransferase (EC 2.7.4.6), encoded by Aliivibrio_sp._A16_bc60__testmultiplegenomes.RAST.CDS.1227.
- H2O + GTP -> H+ + Phosphate + GDP in the cytosol. GTP phosphohydrolase (EC 3.6.1.15, 3.6.1.5, 3.6.5.1), encoded by Aliivibrio_sp._A16_bc60__testmultiplegenomes.RAST.CDS.3058 or Aliivibrio_sp._A16_bc60__testmultiplegenomes.RAST.CDS.371.
- H2O + GTP -> 2 H+ + Diphosphate + GMP in the cytosol. GTP diphosphohydrolase diphosphate forming (EC 3.6.1.19, 3.6.1.8), encoded by Aliivibrio_sp._A16_bc60__testmultiplegenomes.RAST.CDS.97.
- ATP + GTP -> 2 H+ + AMP + Guanosine 3'-diphosphate 5'-triphosphate in the cytosol. ATP GTP 3 diphosphotransferase (EC 2.7.6.5), encoded by Aliivibrio_sp._A16_bc60__testmultiplegenomes.RAST.CDS.99 or Aliivibrio_sp._A16_bc60__testmultiplegenomes.RAST.CDS.711.
- H2O + Guanosine 3'-diphosphate 5'-triphosphate -> H+ + Phosphate + Guanosine 3',5'-bis(diphosphate) in the cytosol. guanosine 3 diphosphate 5 triphosphate 5 phosphohydrolase (EC 3.6.1.11, 3.6.1.40), encoded by Aliivibrio_sp._A16_bc60__testmultiplegenomes.RAST.CDS.666.
- H2O + Guanosine 3',5'-bis(diphosphate) -> Diphosphate + GDP in the cytosol. guanosine 3 5 bisdiphosphate 3 diphosphohydrolase (EC 3.1.7.2), encoded by Aliivibrio_sp._A16_bc60__testmultiplegenomes.RAST.CDS.711.
- Pyruvate + GTP -> H+ + Phosphoenolpyruvate + GDP in the cytosol. GTP pyruvate 2 O phosphotransferase (EC 2.7.1.40), encoded by Aliivibrio_sp._A16_bc60__testmultiplegenomes.RAST.CDS.3726 or Aliivibrio_sp._A16_bc60__testmultiplegenomes.RAST.CDS.296 or Aliivibrio_sp._A16_bc60__testmultiplegenomes.RAST.CDS.3725.
- Pyruvate + DATP <-> H+ + Phosphoenolpyruvate + DADP in the cytosol. dATP pyruvate 2 O phosphotransferase (EC 2.7.1.40), encoded by Aliivibrio_sp._A16_bc60__testmultiplegenomes.RAST.CDS.3726 or Aliivibrio_sp._A16_bc60__testmultiplegenomes.RAST.CDS.296 or Aliivibrio_sp._A16_bc60__testmultiplegenomes.RAST.CDS.3725.
- ATP + DADP <-> ADP + DATP in the cytosol. ATP dADP phosphotransferase (EC 2.7.4.6), encoded by Aliivibrio_sp._A16_bc60__testmultiplegenomes.RAST.CDS.1227.
- ATP + H+ + DAMP <-> ADP + DADP in the cytosol. ATP dAMP phosphotransferase (EC 2.7.4.11, 2.7.4.3), encoded by Aliivibrio_sp._A16_bc60__testmultiplegenomes.RAST.CDS.1410.
- Pyruvate + DGTP <-> H+ + Phosphoenolpyruvate + DGDP in the cytosol. dGTP pyruvate 2 O phosphotransferase (EC 2.7.1.40), encoded by Aliivibrio_sp._A16_bc60__testmultiplegenomes.RAST.CDS.3726 or Aliivibrio_sp._A16_bc60__testmultiplegenomes.RAST.CDS.3725 or Aliivibrio_sp._A16_bc60__testmultiplegenomes.RAST.CDS.296.
- ATP + DGDP <-> ADP + DGTP in the cytosol. ATP dGDP phosphotransferase (EC 2.7.4.6), encoded by Aliivibrio_sp._A16_bc60__testmultiplegenomes.RAST.CDS.1227.
- H2O + DGTP -> 2 H+ + Diphosphate + DGMP in the cytosol. 2 Deoxyguanosine 5 triphosphate diphosphohydrolase (EC 3.6.1.-, 3.6.1.19), encoded by Aliivibrio_sp._A16_bc60__testmultiplegenomes.RAST.CDS.97.
- H2O + DGMP -> Phosphate + Deoxyguanosine in the cytosol. 2 Deoxyguanosine 5 monophosphate phosphohydrolase (EC 3.1.3.5), encoded by (Aliivibrio_sp._A16_bc60__testmultiplegenomes.RAST.CDS.666 or Aliivibrio_sp._A16_bc60__testmultiplegenomes.RAST.CDS.90) or Aliivibrio_sp._A16_bc60__testmultiplegenomes.RAST.CDS.90 or (Aliivibrio_sp._A16_bc60__testmultiplegenomes.RAST.CDS.2125 or Aliivibrio_sp._A16_bc60__testmultiplegenomes.RAST.CDS.2217 or Aliivibrio_sp._A16_bc60__testmultiplegenomes.RAST.CDS.1399 or Aliivibrio_sp._A16_bc60__testmultiplegenomes.RAST.CDS.3541).
- Inorganic triphosphate + Deoxyguanosine -> H2O + DGTP in the cytosol. dGTP triphosphohydrolase (EC 3.1.5.1), encoded by unknown gene.
- ATP + H+ + DGMP <-> ADP + DGDP in the cytosol. ATP dGMP phosphotransferase (EC 2.7.4.12, 2.7.4.8), encoded by Aliivibrio_sp._A16_bc60__testmultiplegenomes.RAST.CDS.713.
- ATP + Sulfate <-> Diphosphate + Adenosine 5'-phosphosulfate in the cytosol. ATP sulfate adenylyltransferase (EC 2.7.7.4), encoded by Aliivibrio_sp._A16_bc60__testmultiplegenomes.RAST.CDS.947 or Aliivibrio_sp._A16_bc60__testmultiplegenomes.RAST.CDS.948.
- ATP + Adenosine 5'-phosphosulfate -> H+ + ADP + 3'-Phosphoadenylyl sulfate in the cytosol. ATP adenylylsulfate 3 phosphotransferase (EC 2.7.1.25), encoded by Aliivibrio_sp._A16_bc60__testmultiplegenomes.RAST.CDS.950.
- H2O + ADPribose -> 2 H+ + AMP + Alpha-D-Ribose 5-phosphate in the cytosol. ADP ribose ribophosphohydrolase (EC 3.6.1.-, 3.6.1.13, 3.6.1.21), encoded by Aliivibrio_sp._A16_bc60__testmultiplegenomes.RAST.CDS.963.
- H2O + DAMP -> Phosphate + Deoxyadenosine in the cytosol. 2 Deoxyadenosine 5 monophosphate phosphohydrolase (EC 3.1.3.5), encoded by (Aliivibrio_sp._A16_bc60__testmultiplegenomes.RAST.CDS.2125 or Aliivibrio_sp._A16_bc60__testmultiplegenomes.RAST.CDS.3541 or Aliivibrio_sp._A16_bc60__testmultiplegenomes.RAST.CDS.2217 or Aliivibrio_sp._A16_bc60__testmultiplegenomes.RAST.CDS.1399) or Aliivibrio_sp._A16_bc60__testmultiplegenomes.RAST.CDS.90 or (Aliivibrio_sp._A16_bc60__testmultiplegenomes.RAST.CDS.666 or Aliivibrio_sp._A16_bc60__testmultiplegenomes.RAST.CDS.90).
- H2O + H+ + Deoxyadenosine -> Ammonium + Deoxyinosine in the cytosol. Deoxyadenosine aminohydrolase (EC 3.5.4.4), encoded by Aliivibrio_sp._A16_bc60__testmultiplegenomes.RAST.CDS.701.
- H2O + XTP -> 2 H+ + Diphosphate + Xanthosine 5'-phosphate in the cytosol. XTP pyrophosphohydrolase (EC 3.6.1.-, 3.6.1.19, 3.6.1.66), encoded by Aliivibrio_sp._A16_bc60__testmultiplegenomes.RAST.CDS.179.
- ATP + DIDP; 2'-deoxyinosine-5'-diphosphate(3-) <-> ADP + DITP(4-) in the cytosol. ATP dIDP phosphotransferase (EC 2.7.4.6), encoded by Aliivibrio_sp._A16_bc60__testmultiplegenomes.RAST.CDS.1227.
- H2O + DITP(4-) -> 2 H+ + Diphosphate + DIMP C10H12N4O7P in the cytosol. 2 Deoxyinosine 5 triphosphate pyrophosphohydrolase (EC 3.6.1.-, 3.6.1.19), encoded by Aliivibrio_sp._A16_bc60__testmultiplegenomes.RAST.CDS.179.
- H2O + 2',3'-Cyclic AMP -> H+ + 3 AMP in the cytosol. 2 3 Cyclic AMP 3 nucleotidohydrolase (EC 3.1.4.16), encoded by Aliivibrio_sp._A16_bc60__testmultiplegenomes.RAST.CDS.2217 or Aliivibrio_sp._A16_bc60__testmultiplegenomes.RAST.CDS.946.
- H2O + 2',3'-Cyclic GMP -> H+ + Guanosine 3 phosphate in the cytosol. 2 3 Cyclic GMP 3 nucleotidohydrolase (EC 3.1.4.16), encoded by Aliivibrio_sp._A16_bc60__testmultiplegenomes.RAST.CDS.2217 or Aliivibrio_sp._A16_bc60__testmultiplegenomes.RAST.CDS.946.
- 5hxudidzcba -> CO2 + alltn_R in the cytosol. R06605, encoded by unknown gene.
- ADP + Reduced thioredoxin -> H2O + DADP + Oxidized thioredoxin in the cytosol. 2 Deoxyadenosine 5 diphosphate oxidized thioredoxin 2 oxidoreductase (EC 1.17.4.1), encoded by Aliivibrio_sp._A16_bc60__testmultiplegenomes.RAST.CDS.1830 or Aliivibrio_sp._A16_bc60__testmultiplegenomes.RAST.CDS.1831.
- ATP + Reduced thioredoxin -> H2O + DATP + Oxidized thioredoxin in the cytosol. 2 Deoxyadenosine 5 triphosphate oxydized thioredoxin 2 oxidoreductase (EC 1.17.4.2), encoded by Aliivibrio_sp._A16_bc60__testmultiplegenomes.RAST.CDS.2741.
- GDP + Reduced thioredoxin -> H2O + DGDP + Oxidized thioredoxin in the cytosol. 2 Deoxyguanosine 5 diphosphate oxidized thioredoxin 2 oxidoreductase (EC 1.17.4.1), encoded by (Aliivibrio_sp._A16_bc60__testmultiplegenomes.RAST.CDS.3386 or Aliivibrio_sp._A16_bc60__testmultiplegenomes.RAST.CDS.668) or Aliivibrio_sp._A16_bc60__testmultiplegenomes.RAST.CDS.1830 or Aliivibrio_sp._A16_bc60__testmultiplegenomes.RAST.CDS.1831.
- GTP + Reduced thioredoxin -> H2O + DGTP + Oxidized thioredoxin in the cytosol. 2 Deoxyguanosine 5 triphosphate oxydized thioredoxin 2 oxidoreductase (EC 1.17.4.2), encoded by Aliivibrio_sp._A16_bc60__testmultiplegenomes.RAST.CDS.2741.
- H2O + ITP -> H+ + Phosphate + IDP in the cytosol. ITP phosphohydrolase (EC 3.6.1.-, 3.6.1.15, 3.6.1.5), encoded by Aliivibrio_sp._A16_bc60__testmultiplegenomes.RAST.CDS.1170.
- ATP + IDP <-> ADP + ITP in the cytosol. ATP IDP phosphotransferase (EC 2.7.4.6), encoded by Aliivibrio_sp._A16_bc60__testmultiplegenomes.RAST.CDS.1227.
- H2O + ITP -> 2 H+ + Diphosphate + IMP in the cytosol. Inosine 5 triphosphate pyrophosphohydrolase (EC 3.6.1.-, 3.6.1.19, 3.6.1.8), encoded by Aliivibrio_sp._A16_bc60__testmultiplegenomes.RAST.CDS.179.